Cholesterol metabolism in Escherichia albertii TW07627
Subsystem of AGORA2 Escherichia albertii TW07627, a genome-scale metabolic model of Escherichia albertii TW07627, version 2.01. It holds 4 reactions and 3 genes.

reaction | equation | compartment | EC | gene rule | PMID
DMATT: Dimethylallyltranstransferase | Dimethylallyl diphosphate + Isopentenyl diphosphate -> Geranyl diphosphate + Diphosphate | cytosol | 2.5.1.1 | (g.1841.peg.2318) and (g.1841.peg.2318) and (g.1841.peg.4780) | -
GRTT: Geranyltranstransferase | Geranyl diphosphate + Isopentenyl diphosphate -> Farnesyl diphosphate + Diphosphate | cytosol | 2.5.1.10 | ((g.1841.peg.4780) and (g.1841.peg.2318) and (g.1841.peg.2318)) or ((g.1841.peg.2318)) | -
FRTT: Farnesyltranstransferase | Farnesyl diphosphate + Isopentenyl diphosphate -> 2-trans,6-trans,10-trans-geranylgeranyl diphosphate(3-) + Diphosphate | cytosol | 2.5.1.29 | g.1841.peg.4780 | -
FT: Farnesyltranstransferase (Trans, Trans, Cis-Geranylgeranyl Diphosphate-Generating) | Farnesyl diphosphate + Isopentenyl diphosphate -> Diphosphate + trans,trans,cis-Geranylgeranyl diphosphate | cytosol | 2.5.1.- | g.1841.peg.2086 | -